One subsystem of Generated by homology with MetaCyc database (JunGeng/Microbiota-D3), a genome-scale metabolic model of Thomasclavelia ramosa DSM 1402: 14 reactions and 17 genes.

reaction | equation | compartment | EC | gene rule | PMID
L-lactate dehydrogenase | (S)-lactate + NAD+ <=> NADH + H+ + pyruvate | system | 1.1.1.27 | I6I62_RS12860 [WP_003535272.1] | -
D-lactate dehydrogenase | NADH + H+ + pyruvate => (R)-lactate + NAD+ | system | 1.1.1.28 | WP_003537437.1 | -
2,3-bisphosphoglycerate-dependent phosphoglycerate mutase | 2-phospho-D-glycerate <=> 3-phospho-D-glycerate | system | 5.4.2.11 | gpmA [WP_003537875.1] | -
phosphoglycerate kinase;3-phosphoglycerate kinase | ATP + 3-phospho-D-glycerate <=> ADP + 3-phospho-D-glyceroyl-phosphate | system | 2.7.2.3 | I6I62_RS15270 [WP_003539635.1] | -
glyceraldehyde-3-phosphate dehydrogenase;NAD-dependent glyceraldehyde-3-phosphate dehydrogenase;NAD+-dependent glyceraldehyde-3-phosphate dehydrogenase;glyceraldehyde 3-phosphate dehydrogenase | D-glyceraldehyde 3-phosphate + NAD+ + phosphate <=> 3-phospho-D-glyceroyl-phosphate + NADH + H+ | system | 1.2.1.12 | gap [WP_003539036.1] | -
glucokinase;alpha-D-glucopyranose 6-kinase;ATP:D-glucose 6-phosphotransferase;hexokinase | ATP + D-Glucose => ADP + D-glucose-6-phosphate + H+ | system | 2.7.1.1, 2.7.1.2 | WP_003534467.1 or WP_003537308.1 or WP_003537937.1 or I6I62_RS06360 [WP_003538100.1] | -
phosphohexose isomerase;phosphoglucose isomerase;glucose-6-phosphate isomerase;Glucose-6-phosphate isomerase;glucose 6-phosphate isomerase | D-glucose-6-phosphate <=> beta-D-fructofuranose 6-phosphate | system | 5.3.1.9 | I6I62_RS06570 [WP_003538054.1] | -
fructokinase;ATP:D-fructose 6-phosphotransferase;manno(fructo)kinase | ATP + beta-D-fructofuranose => ADP + beta-D-fructofuranose 6-phosphate + H+ | system | 2.7.1.4 | I6I62_RS09595 [WP_003534857.1] | -
alcohol dehydrogenase;ethanol dehydrogenase;NAD-dependent alcohol dehydrogenase;ethanol:NAD+ oxidoreductase | ethanol + NAD+ <=> acetaldehyde + NADH + H+ | system | 1.1.1.1 | adhE [WP_003537016.1] | -
acetaldehyde dehydrogenase (acylating);acetaldehyde dehydrogenase (acetylating);acylating aldehyde dehydrogenase | acetaldehyde + CoA + NAD+ <=> acetyl-CoA + NADH + H+ | system | 1.2.1.10 | adhE [WP_003537016.1] | -
phosphate acetyltransferase;phosphotransacetylase | acetyl-CoA + phosphate <=> acetyl phosphate + CoA | system | 2.3.1.8 | I6I62_RS15650 [WP_009300673.1] | -
enolase;phosphoglycerate enolase;phosphopyruvate hydratase | 2-phospho-D-glycerate <=> phosphoenolpyruvate + H2O | system | 4.2.1.11 | eno [WP_003537581.1] or eno [WP_003538158.1] | -
pyruvate kinase | ADP + phosphoenolpyruvate + H+ => ATP + pyruvate | system | 2.7.1.40 | pyk [WP_003534452.1] or WP_003534505.1 | -
ribulose-phosphate 3-epimerase;ribulose phosphate 3-epimerase;pentose-5-phosphate 3-epimerase | D-ribulose 5-phosphate <=> D-xylulose 5-phosphate | system | 5.1.3.1 | I6I62_RS00750 [WP_003536000.1] | -

Genes: I6I62_RS12860, gpmA, WP_003534467.1, WP_003537308.1, WP_003537937.1, I6I62_RS06360, gap, I6I62_RS09595, WP_003537437.1, adhE, eno, I6I62_RS00750, I6I62_RS15270, I6I62_RS15650, I6I62_RS06570, pyk, WP_003534505.1

Subsystem: heterolactic fermentation